One subsystem of RA6 (SystemsBioinformatics/pub-data), a genome-scale metabolic model of Pseudomonas putida KT2440: 3 reactions and 11 genes.

reaction | equation | compartment | EC | gene rule | PMID
2,3-dihydro-2,3-dihydroxybenzoate:NAD+ oxidoreductase | NAD+ + (2S,3S)-2,3-Dihydro-2,3-dihydroxybenzoate ⇌ NADH + H+ + 2,3-Dihydroxybenzoate | system | 1.3.1.28 | PP_2784 or PP_2989 or PP_1274 | -
2,3-dihydroxybenzoate:L-serine ligase | 6 ATP + 3 L-Serine + 3 2,3-Dihydroxybenzoate ⇌ 6 Diphosphate + 6 AMP + Enterochelin | system | 6.3.2.14 | PP_4243 or PP_4219 or PP_4221 or PP_4220 or PP_2563 or PP_3788 or PP_1183 | -
isochorismate pyruvate-lyase (salicylate-forming) | Isochorismate ⇌ Pyruvate + Salicylate | system | 4.2.99.21 | PP_2170 | -

Subsystem: Biosynthesis of siderophore group nonribosomal peptides